AGORA2 Pseudomonas putida GB 1: Lipopolysaccharide biosynthesis
Organism: Pseudomonas putida GB 1
30 reactions and 20 genes.
Reactions are grouped by the subsystem they have in other AGORA2 strains.

- D-Arabinose 5-phosphate + Water + Phosphoenolpyruvate <-> 3-Deoxy-D-manno-octulosonate 8-phosphate + hydrogenphosphate in the cytoplasm. 3-deoxy-D-manno-octulosonic-acid 8-phosphate synthease, reversible (EC 2.5.1.55), encoded by PPUTGB1_RS05960.
- Water + 3-Deoxy-D-manno-octulosonate 8-phosphate -> 3-Deoxy-D-manno-2-octulosonate + hydrogenphosphate in the cytoplasm. 3-deoxy-manno-octulosonate-8-phosphatase (EC 3.1.3.45), encoded by PPUTGB1_RS04940.
- CTP + 3-Deoxy-D-manno-2-octulosonate -> CMP-3-deoxy-D-manno-octulosonate + Diphosphate in the cytoplasm. 3-deoxy-manno-octulosonate cytidylyltransferase (EC 2.7.7.38), encoded by PPUTGB1_RS07575.
- CMP-3-deoxy-D-manno-octulosonate + KDO-lipid IV(A) <-> CMP + proton + KDO(2)-lipid IV(A) in the cytoplasm. 3-deoxy-D-manno-octulosonic acid transferase (EC 2.4.99.13), no gene assigned.
- Dodecanoyl-ACP (n-C12:0ACP) + KDO(2)-lipid IV(A) -> acyl carrier protein + KDO(2)-lipid IV(A) with laurate in the cytoplasm. Endotoxin Synthesis (lauroyl transferase) (EC 2.3.1.-), encoded by PPUTGB1_RS06795 or PPUTGB1_RS00390.
- KDO(2)-lipid IV(A) with laurate + Myristoyl-ACP (n-C14:0ACP) -> acyl carrier protein + KDO(2)-lipid (A) in the cytoplasm. Endotoxin Synthesis (myristoyl transferase) (EC 2.3.1.-), no gene assigned.
- ADP-L-glycero-D-manno-heptose + KDO(2)-lipid (A) -> ADP + proton + heptosyl-kdo2-lipidA in the cytoplasm. heptosyltransferase I (LPS core synthesis) (EC 2.4.1.-), encoded by PPUTGB1_RS01875.
- ADP-L-glycero-D-manno-heptose + heptosyl-kdo2-lipidA -> ADP + proton + heptosyl-heptosyl-kdo2-lipidA in the cytoplasm. heptosyltransferase II (LPS core synthesis) (EC 2.4.1.-), encoded by PPUTGB1_RS01870.
- ATP + heptosyl-heptosyl-kdo2-lipidA -> ADP + proton + phospho-heptosyl-heptosyl-kdo2-lipidA in the cytoplasm. LPS heptose kinase I (LPS core synthesis) (EC 2.7.1.166), encoded by PPUTGB1_RS01885.
- ADP-L-glycero-D-manno-heptose + phospho-heptosyl-heptosyl-kdo2-lipidA -> ADP + proton + heptosyl-phospho-heptosyl-heptosyl-kdo2-lipidA in the cytoplasm. heptosyltransferase III (LPS core synthesis) (EC 2.4.1.-), no gene assigned.
- ATP + heptosyl-phospho-heptosyl-heptosyl-kdo2-lipidA -> ADP + proton + phospho-heptosyl-phospho-heptosyl-heptosyl-kdo2-lipidA in the cytoplasm. LPS heptose kinase II (LPS core synthesis) (EC 2.7.1.167), no gene assigned.
- CMP-3-deoxy-D-manno-octulosonate + phospho-heptosyl-phospho-heptosyl-heptosyl-kdo2-lipidA -> CMP + proton + kdo-phospho-heptosyl-phospho-heptosyl-heptosyl-kdo2-lipidA in the cytoplasm. 3-deoxy-D-manno-octulosonic acid transferase III (LPS core biosynthesis) (EC 2.4.99.12), encoded by PPUTGB1_RS14270.
- dTDP-L-rhamnose + kdo-phospho-heptosyl-phospho-heptosyl-heptosyl-kdo2-lipidA -> dTDP + proton + inner core oligosaccharide lipid A (E coli) in the cytoplasm. rhamnosyltransferase I (LPS core biosynthesis) (EC 2.4.1.-), no gene assigned.
- inner core oligosaccharide lipid A (E coli) + UDPglucose -> glucosyl-inner core oligosaccharide lipid A + proton + UDP in the cytoplasm. glucosyltransferase I (LPS core synthesis) (EC 2.4.1.-), encoded by PPUTGB1_RS01880.
- glucosyl-inner core oligosaccharide lipid A + UDPglucose -> galactosyl-glucosyl-inner core oligosaccharide lipid A + proton + UDP in the cytoplasm. galactosyltransferase I (LPS core synthesis) (EC 2.4.1.-), no gene assigned.
- galactosyl-glucosyl-inner core oligosaccharide lipid A + UDPglucose -> glucosyl-galactosyl-glucosyl-inner core oligosaccharide lipid A + proton + UDP in the cytoplasm. glucosyltransferase II (LPS core synthesis) (EC 2.4.1.-), no gene assigned.
- glucosyl-galactosyl-glucosyl-inner core oligosaccharide lipid A + UDPglucose -> glucosyl-glucosyl-galactosyl-glucosyl-inner core oligosaccharide lipid A + proton + UDP in the cytoplasm. glucosyltransferase III (LPS core synthesis) (EC 2.4.1.-), no gene assigned.
- ADP-L-glycero-D-manno-heptose + glucosyl-glucosyl-galactosyl-glucosyl-inner core oligosaccharide lipid A -> ADP + core oligosaccharide lipid A + proton in the cytoplasm. heptosyltransferase IV (LPS core synthesis) (EC 2.4.1.56), no gene assigned.
- CMP-3-deoxy-D-manno-octulosonate + 2,3,23-Tetrakis(beta-hydroxymyristoyl)-D-glucosaminyl-1,6-beta-D-glucosamine 1,4-bisphosphate -> CMP + proton + KDO-lipid IV(A) in the cytoplasm. 3-deoxy-D-manno-octulosonic acid transferase (EC 2.4.99.12), no gene assigned.
- Sedoheptulose 7-phosphate <-> D-Glycero-D-manno-heptose 7-phosphate in the cytoplasm. sedoheptulose 7-phosphate isomerase (reversible) (EC 5.3.1.-), no gene assigned.
- ATP + D-Glycero-D-manno-heptose 7-phosphate -> ADP + D-Glycero-D-manno-heptose 1,7-bisphosphate + proton in the cytoplasm. D-glycero-D-manno-heptose 7-phosphate kinase (EC 2.7.1.167, 2.7.7.70), no gene assigned.
- D-Glycero-D-manno-heptose 1,7-bisphosphate + Water -> D-Glycero-D-manno-heptose 1-phosphate + hydrogenphosphate in the cytoplasm. D-glycero-D-manno-heptose 1,7-bisphosphate phosphatase (EC 3.1.3.82, 3.1.3.83), encoded by PPUTGB1_RS00370.
- ATP + D-Glycero-D-manno-heptose 1-phosphate + proton -> ADP-D-glycero-D-manno-heptose + Diphosphate in the cytoplasm. D-glycero-D-manno-hepose 1-phosphate adenyltransferase (EC 2.7.1.167, 2.7.7.70), no gene assigned.
- ADP-D-glycero-D-manno-heptose -> ADP-L-glycero-D-manno-heptose in the cytoplasm. ADP-D-glycero-D-manno-heptose epimerase (EC 5.1.3.20), encoded by PPUTGB1_RS13290.
- dTDP-4-dehydro-6-deoxy-L-mannose(2-) + proton + Nicotinamide adenine dinucleotide phosphate - reduced <-> dTDP-L-rhamnose + Nicotinamide adenine dinucleotide phosphate in the cytoplasm. dTDP-4-dehydrorhamnose reductase, reversible (EC 1.1.1.133), encoded by PPUTGB1_RS07065 or PPUTGB1_RS02785.
- Water + UDP-3-O-(3-hydroxytetradecanoyl)-N-acetylglucosamine -> Acetate + UDP-3-O-(3-hydroxytetradecanoyl)-D-glucosamine in the cytoplasm. UDP-3-O-acetylglucosamine deacetylase (EC 3.5.1.108), encoded by PPUTGB1_RS22790.
- (R)-3-Hydroxytetradecanoyl-[acyl-carrier protein] + UDP-3-O-(3-hydroxytetradecanoyl)-D-glucosamine -> acyl carrier protein + proton + UDP-2,3-bis(3-hydroxytetradecanoyl)glucosamine in the cytoplasm. UDP-3-O-(3-hydroxymyristoyl)glucosamine acyltransferase (EC 2.3.1.191), encoded by PPUTGB1_RS05915.
- 2,3-Bis(3-hydroxytetradecanoyl)-beta-D-glucosaminyl 1-phosphate + UDP-2,3-bis(3-hydroxytetradecanoyl)glucosamine -> proton + Lipid A Disaccharide + UDP in the cytoplasm. Lipid A disaccaride synthase (EC 2.4.1.182), encoded by PPUTGB1_RS14470 or PPUTGB1_RS05930.
- ATP + Lipid A Disaccharide -> ADP + proton + 2,3,23-Tetrakis(beta-hydroxymyristoyl)-D-glucosaminyl-1,6-beta-D-glucosamine 1,4-bisphosphate in the cytoplasm. Tetraacyldisaccharide 4kinase (EC 2.7.1.130), encoded by PPUTGB1_RS07565.
- Water + UDP-2,3-bis(3-hydroxytetradecanoyl)glucosamine -> 2 proton + 2,3-Bis(3-hydroxytetradecanoyl)-beta-D-glucosaminyl 1-phosphate + UMP in the cytoplasm. UDP-sugar hydrolase (EC 3.6.1.45), encoded by PPUTGB1_RS14630.

Genes: PPUTGB1_RS13290, PPUTGB1_RS06795, PPUTGB1_RS00390, PPUTGB1_RS01880, PPUTGB1_RS00370, PPUTGB1_RS01885, PPUTGB1_RS01875, PPUTGB1_RS01870, PPUTGB1_RS07575, PPUTGB1_RS04940, PPUTGB1_RS05960, PPUTGB1_RS14470, PPUTGB1_RS05930, PPUTGB1_RS14270, PPUTGB1_RS07065, PPUTGB1_RS02785, PPUTGB1_RS07565, PPUTGB1_RS05915, PPUTGB1_RS22790, PPUTGB1_RS14630